Reactions with no subsystem in an organism or community that the file does not name
Subsystem of LF_bin_7_pep (JianfengLiu1/Biohydrogen_GEMs_iMeta), a genome-scale metabolic model of an organism or community that the file does not name. It holds 10 reactions and 3 genes.

reaction | equation | compartment | EC | gene rule | PMID
CTP synthase (NH3) | ATP + Ammonia + UTP -> ADP + CTP + H+ + Phosphate | cytosol | - | LF_bin_7_GM001323 | -
Biomass reaction | 0.000223 10-Formyltetrahydrofolate + 0.513689 L-Alanine + 0.000223 S-Adenosyl-L-methionine + 0.295792 L-Arginine + 0.241055 L-Asparagine + 0.241055 L-Aspartate + 54.1248 ATP + 0.005205 Calcium + 0.005205 Chloride + 0.000576 CoA + 0.0001 Co2+ + 0.133508 CTP + 0.000709 Copper + 0.09158 L-Cysteine + 0.026166 DATP + 0.027017 DCTP + 0.027017 DGTP + 0.026166 DTTP + 0.000223 FAD + 0.006715 Fe2+ + 0.007808 Iron (Fe3+) + 0.26316 L-Glutamine + 0.26316 L-Glutamate + 0.612638 Glycine + 0.215096 GTP + 48.6015 H2O + 0.094738 L-Histidine + 0.290529 L-Isoleucine + 0.195193 Potassium + 0.450531 L-Leucine + 0.343161 L-Lysine + 0.153686 L-Methionine + 0.008675 Magnesium + 0.000223 5,10-Methylenetetrahydrofolate + 0.000691 Manganese + 0.0001 Menaquinol 8 + 0.001831 NAD+ + 0.000447 NADP+ + 0.185265 L-Phenylalanine + 0.221055 L-Proline + 0.000223 Pyridoxal 5'-phosphate + 0.000223 Riboflavin C17H20N4O6 + 0.215792 L-Serine + 0.004338 Sulfate + 0.000223 5,6,7,8-Tetrahydrofolate + 0.000223 Thiamine diphosphate + 0.253687 L-Threonine + 0.056843 L-Tryptophan + 0.137896 L-Tyrosine + 0.1 Undecaprenyl-diphospho-N-acetylmuramoyl-(N-acetylglucosamine)-L-ala-D-glu-meso-2,6-diaminopimeloyl-D-ala-D-ala + 0.144104 UTP + 0.423162 L-Valine + 0.000341 Zinc -> 53.95 ADP + 53.95 H+ + 53.9457 Phosphate + 0.773903 Diphosphate | cytosol | - | - | -
1 4 dihydroxy 2 naphthoate octaprenyltransferase | 1,4-Dihydroxy-2-naphthoate + NAD+ + All-trans-Octaprenyl diphosphate -> 2-Demethylmenaquinone 8 + CO2 + NADH + Diphosphate | cytosol | - | - | -
Metb1 (rev) | O Acetyl L homoserine + L-Cysteine <-> Acetate + L-Cystathionine + H+ | cytosol | - | - | -
NADH oxidase | H+ + NADH + O2 -> Hydrogen peroxide + NAD+ | cytosol | 1.6.3.1, 1.6.3.3 | LF_bin_7_GM000609 or LF_bin_7_GM001367 | -
PRBT | H+ + Ammonia + 5-Phospho-alpha-D-ribose 1-diphosphate -> Diphosphate + 5-Phospho-beta-D-ribosylamine | cytosol | - | - | -
Homoserine deaminase | L-Homoserine -> 2-Oxobutanoate + Ammonium | cytosol | 4.4.1.1 | - | -
Fumarate reductase NADH | Fumarate + H+ + NADH -> NAD+ + Succinate | cytosol | - | - | -
NADH | NADH <-> NAD+ | cytosol | - | - | -
NADPH | NADPH <-> NADP+ | cytosol | - | - | -

Genes: LF_bin_7_GM001323, LF_bin_7_GM000609, LF_bin_7_GM001367